Lipids in an organism or community that the file does not name
Subsystem of D2R04 (sirno/niche_expansion_data), a genome-scale metabolic model of an organism or community that the file does not name. It holds 6 reactions and 8 genes.
The model file names no subsystems; reactions are grouped by the subsystem or pathway that their identifiers have in BiGG, VMH, KEGG or MetaCyc, so a group may be only a fragment of its pathway.

1. Acetyl CoA C acyltransferase  decanoyl CoA (ACACT5r_1), EC 2.3.1.16
   Acetyl-CoA + Decanoyl CoA <-> 3-Oxododecanoyl-CoA + CoA  (cytosol)

2. Acetyl CoA C acyltransferase  dodecanoyl CoA (ACACT6r_1)
   Acetyl-CoA + Dodecanoyl CoA n C120CoA <-> 3-Oxotetradecanoyl-CoA + CoA  (cytosol)

3. Acyl CoA dehydrogenase  2 methylbutnoyl CoA (ACOAD20), EC 1.3.99.2
   O2 + 2 2-Methylbutanoyl-CoA -> 2 H2O + 2 Trans-2-Methylbut-2-enoyl-CoA  (cytosol)
   Genes: SEED_fig_6666666_289149_peg_2701

4. Acyl CoA dehydrogenase  decanoyl CoA (ACOAD4_1), EC 1.1.1, 1.3.99.3
   NAD+ + Decanoyl CoA <-> Trans-Dec-2-enoyl-CoA + H+ + NADH  (cytosol)
   Genes: SEED_fig_6666666_289149_peg_2701

5. Acyl CoA dehydrogenase  dodecanoyl CoA (ACOAD5_1)
   NAD+ + Dodecanoyl CoA n C120CoA <-> H+ + NADH + Trans Dodec 2 enoyl CoA  (cytosol)
   Genes: SEED_fig_6666666_289149_peg_2701

6. B-ketoacyl synthetase (n-C14:0) (KAS2), EC 2.3.1.41
   Acetyl-CoA + 17 H+ + 6 Malonyl-CoA + 12 NADPH -> 6 CO2 + 7 CoA + 5 H2O + 12 NADP+ + Tetradecanoate (n-C14:0)  (cytosol)
   Genes: (SEED_fig_6666666_289149_peg_141 and SEED_fig_6666666_289149_peg_216) or (SEED_fig_6666666_289149_peg_113 and SEED_fig_6666666_289149_peg_964 and SEED_fig_6666666_289149_peg_967 and SEED_fig_6666666_289149_peg_968) or (SEED_fig_6666666_289149_peg_1942 and SEED_fig_6666666_289149_peg_216 and SEED_fig_6666666_289149_peg_964 and SEED_fig_6666666_289149_peg_967 and SEED_fig_6666666_289149_peg_968)

Genes: SEED_fig_6666666_289149_peg_2701, SEED_fig_6666666_289149_peg_141, SEED_fig_6666666_289149_peg_216, SEED_fig_6666666_289149_peg_113, SEED_fig_6666666_289149_peg_964, SEED_fig_6666666_289149_peg_967, SEED_fig_6666666_289149_peg_968, SEED_fig_6666666_289149_peg_1942